Galactose metabolism in Staphylococcus aureus subsp aureus CIG1114
Subsystem of AGORA2 Staphylococcus aureus subsp aureus CIG1114, a genome-scale metabolic model of Staphylococcus aureus subsp aureus CIG1114, version 2.01. It holds 9 reactions and 6 genes.

1. 6-phospho-beta-galactosidase (6PGALSZ), EC 3.2.1.85
   H2O + Lactose 6-phosphate <-> 6-Phospho-D-galactose + D-glucose  (cytosol)

2. 6-phospho-beta-galactosidase (6PGALSZ2i), EC 3.2.1.85
   H2O + Lactose 6-phosphate <-> 6-Phospho-D-galactose + beta D-glucose  (cytosol)
   Genes: DH34_RS03765

3. galactose-6-phosphate isomerase (GAL6PI), EC 5.3.1.26
   6-Phospho-D-galactose <-> D-Tagatose 6-phosphate  (cytosol)

4. Galactitol-1-phosphate dehydrogenase (GLTPD), EC 1.1.1.251
   Galactitol 1-phosphate + NAD+ <-> H+ + NADH + D-Tagatose 6-phosphate  (cytosol)
   Genes: DH34_RS07760

5. Galactokinase (GALK), EC 2.7.1.6
   ATP + D-Galactose -> ADP + D-galactopyranose 1-phosphate + H+  (cytosol)

6. UDPglucose-Hexose-1-Phosphate Uridylyltransferase (UGLT), EC 2.7.7.12
   D-galactopyranose 1-phosphate + UDPglucose <-> D-Glucose 1-phosphate + UDP-D-galactose(2-)  (cytosol)

7. UTP-Glucose-1-Phosphate Uridylyltransferase (GALU), EC 2.7.7.9
   D-Glucose 1-phosphate + H+ + UTP <-> Diphosphate + UDPglucose  (cytosol)
   Genes: DH34_RS05425

8. UDPglucose 4-Epimerase (UDPG4E), EC 5.1.3.2
   UDPglucose <-> UDP-D-galactose(2-)  (cytosol)
   Genes: DH34_RS07345 or DH34_RS06860

9. Tagatose-bisphosphate aldolase (TGBPA), EC 4.1.2.40
   D-Tagatose 1,6-biphosphate <-> Dihydroxyacetone phosphate + Glyceraldehyde 3-phosphate  (cytosol)
   Genes: DH34_RS03780